Streptomycin biosynthesis in Anaerotruncus sp. G3(2012)
Subsystem of 1235835.0 (lanl/friendlyNets), a genome-scale metabolic model of Anaerotruncus sp. G3(2012). It holds 5 reactions and 7 genes.
The model file names no subsystems; reactions are grouped by the subsystem or pathway that their identifiers have in BiGG, VMH, KEGG or MetaCyc, so a group may be only a fragment of its pathway.

reaction | equation | compartment | EC | gene rule | PMID
rxn01675_c0: dTTP:alpha-D-glucose-1-phosphate thymidylyltransferase | Glucose-1-phosphate + TTP -> PPi + dTDPglucose | cytosol | 2.7.7.24 | EOS63058.1 | -
rxn01997_c0: dTDPglucose 4,6-hydro-lyase | dTDPglucose -> H2O + dTDP-4-oxo-6-deoxy-D-glucose | cytosol | 4.2.1.46 | EOS63053.1 | -
rxn02000_c0: dTDP-4-dehydro-6-deoxy-D-glucose 3,5-epimerase | dTDP-4-oxo-6-deoxy-D-glucose <-> dTDP-4-oxo-L-rhamnose | cytosol | 5.1.3.13 | EOS63054.1 or EOS64709.1 | -
rxn02003_c0: dTDP-6-deoxy-L-mannose:NADP+ 4-oxidoreductase | dTDP-rhamnose + NADP <-> NADPH + H+ + dTDP-4-oxo-L-rhamnose | cytosol | 1.1.1.133 | EOS63052.1 | -
rxn00216_c0: ATP:D-glucose 6-phosphotransferase | ATP + D-Glucose -> ADP + H+ + D-glucose-6-phosphate | cytosol | 2.7.1.1, 2.7.1.2 | EOS65592.1 or EOS57408.1 | -